# Cardiolipin Biosynthesis CL(18:2(9Z,12Z)/22:5(4Z,7Z,10Z,13Z,16Z)/18:4(6Z,9Z,12Z,15Z)/20:2(11Z,14Z)) (SMP0296680)

Organism: Mus musculus
Category: Metabolite Pathway / Metabolic

## Description
Cardiolipin (CL) is an important component of the inner mitochondrial membrane where it constitutes about 20% of the total lipid composition. It is essential for the optimal function of numerous enzymes that are involved in mitochondrial energy metabolism (Wikipedia). Cardiolipin biosynthesis occurs mainly in the mitochondria, but there also exists an alternative synthesis route for CDP-diacylglycerol that takes place in the endoplasmic reticulum. This second route may supplement this pathway. All membrane-localized enzymes are coloured dark green in the image. First, dihydroxyacetone phosphate (or glycerone phosphate) from glycolysis is used by the cytosolic enzyme glycerol-3-phosphate dehydrogenase [NAD(+)] to synthesize sn-glycerol 3-phosphate. Second, the mitochondrial outer membrane enzyme glycerol-3-phosphate acyltransferase esterifies an acyl-group to the sn-1 position of sn-glycerol 3-phosphate to form 1-acyl-sn-glycerol 3-phosphate (lysophosphatidic acid or LPA). Third, the enzyme 1-acyl-sn-glycerol-3-phosphate acyltransferase converts LPA into phosphatidic acid (PA or 1,2-diacyl-sn-glycerol 3-phosphate) by esterifying an acyl-group to the sn-2 position of the glycerol backbone. PA is then transferred to the inner mitochondrial membrane to continue cardiolipin synthesis. Fourth, magnesium-dependent phosphatidate cytidylyltransferase catalyzes the conversion of PA into CDP-diacylglycerol. Fifth, CDP-diacylglycerol--glycerol-3-phosphate 3-phosphatidyltransferase synthesizes phosphatidylglycerophosphate (PGP). Sixth, phosphatidylglycerophosphatase and protein-tyrosine phosphatase dephosphorylates PGP to form phosphatidylglycerol (PG). Last, cardiolipin synthase catalyzes the synthesis of cardiolipin by transferring a phosphatidyl group from a second CDP-diacylglycerol to PG. It requires a divalent metal cation cofactor.

## Reactions among these elements
1. Dihydroxyacetone phosphate + NADH => Glycerol 3-phosphate + NAD; catalysed by Glycerol-3-phosphate dehydrogenase [NAD(+)], cytoplasmic (Gpd1)
2. Linoleoyl-CoA + Glycerol 3-phosphate => Coenzyme A + LysoPA(18:2(9Z,12Z)/0:0); catalysed by Glycerol-3-phosphate acyltransferase (Gpam), glycerol-3-phosphate acyltransferase
3. LysoPA(18:2(9Z,12Z)/0:0) + Osbondoyl-CoA => PA(18:2(9Z,12Z)/22:5(4Z,7Z,10Z,13Z,16Z)) + Coenzyme A; catalysed by 1-Acyl-sn-glycerol-3-phosphate acyltransferase epsilon (Agpat5)
4. Cytidine triphosphate + PA(18:2(9Z,12Z)/22:5(4Z,7Z,10Z,13Z,16Z)) => Pyrophosphate + CDP-DG(18:2(9Z,12Z)/22:5(4Z,7Z,10Z,13Z,16Z)); catalysed by Phosphatidate cytidylyltransferase 2 (Cds2)
5. CDP-DG(18:2(9Z,12Z)/22:5(4Z,7Z,10Z,13Z,16Z)) + Glycerol 3-phosphate => PGP(18:2(9Z,12Z)/22:5(4Z,7Z,10Z,13Z,16Z)) + Cytidine monophosphate; catalysed by CDP-diacylglycerol--glycerol-3-phosphate 3-phosphatidyltransferase, mitochondrial (Pgs1)

## Proteins
Glycerol-3-phosphate dehydrogenase [NAD(+)], cytoplasmic (Gpd1, P13707); Glycerol-3-phosphate dehydrogenase [NAD(+)], cytoplasmic (Gpd1, Q5DTS5); 1-Acyl-sn-glycerol-3-phosphate acyltransferase epsilon (Agpat5, Q9D1E8); 1-acyl-sn-glycerol-3-phosphate acyltransferase epsilon (Agpat5, Q8CGN6); Phosphatidate cytidylyltransferase 2 (Cds2, Q99L43); Phosphatidate cytidylyltransferase 2 (Cds2, Q6NSU1); CDP-diacylglycerol--glycerol-3-phosphate 3-phosphatidyltransferase, mitochondrial (Pgs1, Q8BHF7); CDP-diacylglycerol--glycerol-3-phosphate 3-phosphatidyltransferase, mitochondrial (Pgs1, Q8R4R7); Phosphatidylglycerophosphatase and protein-tyrosine phosphatase 1 (Ptpmt1, Q66GT5); Phosphatidylglycerophosphatase and protein-tyrosine phosphatase 1 (Ptpmt1, Q9D622); Glycerol-3-phosphate acyltransferase; Cardiolipin synthase

## Genes in the diagram
Gpam, Crls1

## Metabolites
CDP-DG(18:2(9Z,12Z)/22:5(4Z,7Z,10Z,13Z,16Z)); Coenzyme A; Cytidine monophosphate; Cytidine triphosphate; Dihydroxyacetone phosphate; Glycerol 3-phosphate; Hydrogen Ion; Linoleoyl-CoA; LysoPA(18:2(9Z,12Z)/0:0); NAD; NADH; Osbondoyl-CoA; PA(18:2(9Z,12Z)/22:5(4Z,7Z,10Z,13Z,16Z)); PG(16:0/16:0); PGP(18:2(9Z,12Z)/22:5(4Z,7Z,10Z,13Z,16Z)); Phosphate; Pyrophosphate; Water

## References
PMID 3027100, PMID 3755721, PMID 3015943, PMID 1721057, PMID 16682971, PMID 16141072